One subsystem of KBase model GCF_001042675.1, a genome-scale metabolic model of Parascardovia denticolens DSM 10105 = JCM 12538: 3 reactions and 3 genes.
The model file names no subsystems; reactions are grouped by the subsystem or pathway that their identifiers have in BiGG, VMH, KEGG or MetaCyc, so a group may be only a fragment of its pathway.

- H2O + Cys-Gly <=> Glycine + L-Cysteine in the cytosol. L-cysteinylglycine dipeptidase (EC 3.4.11.1, 3.4.11.2, 3.4.11.23), encoded by PSDT_RS05415 or PSDT_RS06110.
- L-Glutamate + Cys-Gly => H2O + GSH in the cytosol. glutathione gamma-glutamylaminopeptidase (EC 2.3.2.2, 3.4.19.13), no gene assigned.
- H2O2 + 2 GSH => 2 H2O + Oxidized glutathione in the cytosol. Glutathione:hydrogen-peroxide oxidoreductase (EC 1.11.1.9), encoded by PSDT_RS04650.

Genes: PSDT_RS05415, PSDT_RS06110, PSDT_RS04650

Subsystem: Glutathione metabolism